# Benzoate degradation - Burkholderia humptydooensis 2002721687
KEGG pathway bul00362
Organism: Burkholderia humptydooensis 2002721687 (Prokaryotes > Bacteria > Betaproteobacteria > Burkholderia)
Derived from the reference map by orthology, which does not show that the pathway is active here.
Class: Metabolism > Xenobiotics biodegradation and metabolism

[Catechol ortho-cleavage, catechol => 3-oxoadipate (module M00568, complete in this genome)]
Step 1: Catechol => cis,cis-Muconate. Catechol + Oxygen <=> cis,cis-Muconate (R00817, EC 1.13.11.1). Catalysed by catechol 1,2-dioxygenase: catA (BW21_4634).
Step 2: cis,cis-Muconate <=> (S)-5-Oxo-2,5-dihydrofuran-2-acetate (R06989, EC 5.5.1.1). Catalysed by muconate cycloisomerase: BW21_4635.
Step 3: (S)-5-Oxo-2,5-dihydrofuran-2-acetate <=> 2-Oxo-2,3-dihydrofuran-5-acetate (R06990, EC 5.3.3.4). Catalysed by muconolactone D-isomerase: catC (BW21_4632).
Step 4: 2-Oxo-2,3-dihydrofuran-5-acetate => 3-Oxoadipate. 2-Oxo-2,3-dihydrofuran-5-acetate + H2O <=> 3-Oxoadipate (R02991, EC 3.1.1.24). Catalysed by 3-oxoadipate enol-lactonase: pcaD (BW21_4235).

[Further reactions]
* Cyclohexane-1-carboxylate => trans-4-Hydroxycyclohexanecarboxylate. Cyclohexane-1-carboxylate + 2 Reduced ferredoxin + Oxygen + 2 H+ <=> trans-4-Hydroxycyclohexanecarboxylate + 2 Oxidized ferredoxin + H2O (R13327, EC 1.14.15.40). Catalysed by 3-phenylpropionate/trans-cinnamate dioxygenase ferredoxin reductase component: BW21_5412; ferredoxin, 2Fe-2S: fdx (BW21_1498).
* 2-Hydroxy-2,4-pentadienoate => 4-Hydroxy-2-oxopentanoate. 2-Hydroxy-2,4-pentadienoate + H2O <=> 4-Hydroxy-2-oxopentanoate (R02601, EC 4.2.1.80). Catalysed by 2-keto-4-pentenoate hydratase: mhpD (BW21_2673).
* 4-Hydroxy-2-oxopentanoate => Acetaldehyde + Pyruvate. Acetaldehyde + Pyruvate <=> 4-Hydroxy-2-oxopentanoate (R00750, EC 4.1.3.39). Catalysed by 4-hydroxy 2-oxovalerate aldolase: dmpG (BW21_2671), dmpG (BW21_4722).
* Acetaldehyde <=> Acetyl-CoA. Acetaldehyde + CoA + NAD+ <=> Acetyl-CoA + NADH + H+ (R00228, EC 1.2.1.10). Catalysed by acetaldehyde dehydrogenase: BW21_2672, BW21_4721.
* 2-Hydroxymuconate <=> gamma-Oxalocrotonate (R03966, EC 5.3.2.6). Catalysed by 4-oxalocrotonate tautomerase: BW21_4734.
* 3-Oxoadipate => 3-Oxoadipyl-CoA. Succinyl-CoA + 3-Oxoadipate <=> Succinate + 3-Oxoadipyl-CoA (R02990, EC 2.8.3.6). Catalysed by 3-oxoadipate CoA-transferase, alpha subunit: pcaI (BW21_4238); 3-oxoadipate CoA-transferase, beta subunit: pcaJ (BW21_4237).
* 3-Oxoadipyl-CoA => Succinyl-CoA + Acetyl-CoA. Succinyl-CoA + Acetyl-CoA <=> CoA + 3-Oxoadipyl-CoA (R00829, EC 2.3.1.16, 2.3.1.174). Catalysed by acetyl-CoA acyltransferase: BW21_1724, BW21_3287; 3-oxoadipyl-CoA thiolase: pcaF (BW21_3973), pcaF (BW21_625).
* 3,4-Dihydroxybenzoate => 3-Carboxy-cis,cis-muconate. 3,4-Dihydroxybenzoate + Oxygen <=> 3-Carboxy-cis,cis-muconate (R01631, EC 1.13.11.3). Catalysed by protocatechuate 3,4-dioxygenase, alpha subunit: pcaG (BW21_5787); protocatechuate 3,4-dioxygenase, beta subunit: pcaH (BW21_5786).
* 3-Carboxy-cis,cis-muconate => 2-Carboxy-2,5-dihydro-5-oxofuran-2-acetate. 2-Carboxy-2,5-dihydro-5-oxofuran-2-acetate <=> 3-Carboxy-cis,cis-muconate (R03307, EC 5.5.1.2). Catalysed by 3-carboxy-cis,cis-muconate cycloisomerase: pcaB (BW21_4236).
* 2-Carboxy-2,5-dihydro-5-oxofuran-2-acetate <=> 2-Oxo-2,3-dihydrofuran-5-acetate. 2-Carboxy-2,5-dihydro-5-oxofuran-2-acetate <=> 2-Oxo-2,3-dihydrofuran-5-acetate + CO2 (R03470, EC 4.1.1.44). Catalysed by 4-carboxymuconolactone decarboxylase: BW21_1789, pcaC (BW21_4234), BW21_4308, BW21_5440.
* 4-Hydroxybenzoate <=> 3,4-Dihydroxybenzoate. 4-Hydroxybenzoate + Oxygen + NADPH + H+ <=> 3,4-Dihydroxybenzoate + NADP+ + H2O (R01298, EC 1.14.13.2). Catalysed by p-hydroxybenzoate 3-monooxygenase: pobA (BW21_4239).
* Pimeloyl-CoA => 6-Carboxyhex-2-enoyl-CoA. Pimeloyl-CoA + NAD+ <=> 6-Carboxyhex-2-enoyl-CoA + NADH + H+ (R05311, EC 1.3.1.62). Catalysed by pimeloyl-CoA dehydrogenase large subunit: BW21_2747; pimeloyl-CoA dehydrogenase small subunit: BW21_2746, BW21_3463.
* 3-Hydroxypimeloyl-CoA => 3-Oxopimeloyl-CoA. 3-Hydroxypimeloyl-CoA + NAD+ <=> 3-Oxopimeloyl-CoA + NADH + H+ (R05305, EC 1.1.1.35). Catalysed by 3-hydroxyacyl-CoA dehydrogenase / enoyl-CoA hydratase / 3-hydroxybutyryl-CoA epimerase: BW21_136; 3-hydroxyacyl-CoA dehydrogenase: BW21_1722, BW21_3288, BW21_3465.
* 3-Oxopimeloyl-CoA => Glutaryl-CoA. 3-Oxopimeloyl-CoA + CoA <=> Glutaryl-CoA + Acetyl-CoA (R05586, EC 2.3.1.16). Catalysed by acetyl-CoA acyltransferase: BW21_1724, BW21_3287.
* Glutaryl-CoA => Crotonoyl-CoA. Glutaryl-CoA + Electron-transferring flavoprotein <=> Crotonoyl-CoA + Reduced electron-transferring flavoprotein + CO2 (R02488, EC 1.3.8.6). Catalysed by glutaryl-CoA dehydrogenase: BW21_952.
* Crotonoyl-CoA => (S)-3-Hydroxybutanoyl-CoA. (S)-3-Hydroxybutanoyl-CoA <=> Crotonoyl-CoA + H2O (R03026, EC 4.2.1.17). Catalysed by enoyl-CoA hydratase: BW21_627; 3-hydroxyacyl-CoA dehydrogenase / enoyl-CoA hydratase / 3-hydroxybutyryl-CoA epimerase: BW21_136.
* Acetoacetyl-CoA => Acetyl-CoA. 2 Acetyl-CoA <=> CoA + Acetoacetyl-CoA (R00238, EC 2.3.1.16, 2.3.1.9). Catalysed by acetyl-CoA C-acetyltransferase: BW21_1724, BW21_137, BW21_1842, BW21_1848, BW21_3511; acetyl-CoA acyltransferase: BW21_1724, BW21_3287.
* Benzoate => (1R,6S)-1,6-Dihydroxycyclohexa-2,4-diene-1-carboxylate. Benzoate + NADH + H+ + Oxygen <=> (1R,6S)-1,6-Dihydroxycyclohexa-2,4-diene-1-carboxylate + NAD+ (R05621, EC 1.14.12.10). Catalysed by benzoate/toluate 1,2-dioxygenase subunit alpha: benA (BW21_4622); benzoate/toluate 1,2-dioxygenase subunit beta: benB (BW21_4621); benzoate/toluate 1,2-dioxygenase reductase component: benC (BW21_4620).
* (1R,6S)-1,6-Dihydroxycyclohexa-2,4-diene-1-carboxylate => Catechol. (1R,6S)-1,6-Dihydroxycyclohexa-2,4-diene-1-carboxylate + NAD+ <=> Catechol + NADH + CO2 + H+ (R00813, EC 1.3.1.25). Catalysed by dihydroxycyclohexadiene carboxylate dehydrogenase: BW21_4619.
* Benzoate => (1R,6S)-1,6-Dihydroxycyclohexa-2,4-diene-1-carboxylate. Benzoate + NADPH + H+ + Oxygen <=> (1R,6S)-1,6-Dihydroxycyclohexa-2,4-diene-1-carboxylate + NADP+ (R05622, EC 1.14.12.10). Catalysed by benzoate/toluate 1,2-dioxygenase subunit alpha: benA; benzoate/toluate 1,2-dioxygenase subunit beta: benB; benzoate/toluate 1,2-dioxygenase reductase component: benC.

[Modules complete in this genome]
* Benzoate degradation, benzoate => catechol / methylbenzoate => methylcatechol (M00551)
* Catechol ortho-cleavage, catechol => 3-oxoadipate (M00568)
